Efferocytosis - Pseudomonas putida BIRD-1
KEGG pathway ppb04148
Organism: Pseudomonas putida BIRD-1 (Prokaryotes > Bacteria > other Gammaproteobacteria > Pseudomonas)
Derived from the reference map by orthology, which does not show that the pathway is active here.
Class: Cellular Processes > Transport and catabolism

Genes
PPUBIRD1_0915: Ornithine decarboxylase [K01581; EC 4.1.1.17]
petA (PPUBIRD1_4245): PetA [K00411; EC 7.1.1.8]
